Butanol Biosynthesis in Mycobacterium tuberculosis H37Rv
Subsystem of Mycobacterium tuberculosis H37Rv SEED model (ModelSEED/ProjectNotebooks), a genome-scale metabolic model of Mycobacterium tuberculosis H37Rv. It holds 3 reactions and 14 genes.

reaction | equation | compartment | EC | gene rule | PMID
(S)-3-Hydroxybutanoyl-CoA:NADP+ oxidoreductase | NADP + (S)-3-Hydroxybutyryl-CoA ⇌ NADPH + H+ + Acetoacetyl-CoA | cytosol | 1.1.1.157 | (peg.1717) or (peg.468) | -
(S)-3-Hydroxybutanoyl-CoA hydro-lyase | (S)-3-Hydroxybutyryl-CoA ⇌ H2O + Crotonyl-CoA | cytosol | 4.2.1.17 | (peg.1143 and peg.1144) or (peg.2488) or (peg.2681) or (peg.3041) or (peg.3519) | -
Butanoyl-CoA:(acceptor) 2,3-oxidoreductase | NADH + H+ + Crotonyl-CoA → NAD + Butyryl-CoA | cytosol | 1.3.1.44 | (peg.215) or (peg.2791) or (peg.3277) or (peg.3566 and peg.3567) or (peg.752) | -

Genes: peg.215, peg.2791, peg.3277, peg.3566, peg.3567, peg.752, peg.1717, peg.468, peg.1143, peg.1144, peg.2488, peg.2681, peg.3041, peg.3519